test (samseaver/omic_amn_mm): fatty acid elongation -- saturated
Organism: Arabidopsis thaliana
12 reactions and 3 genes.
The model file names no subsystems; reactions are grouped by the subsystem or pathway that their identifiers have in BiGG, VMH, KEGG or MetaCyc, so a group may be only a fragment of its pathway.

1. (3R)-3-hydroxybutanoyl-[acyl-carrier protein] hydro-lyase (but-2-enoyl-[acyl-carrier protein]-forming), EC 4.2.1.58
   Beta-3-hydroxybutyryl-ACPs => H2O + Crotonyl-ACPs  (stroma)
   Genes: AT2G22230 or AT5G10160

2. (3R)-3-hydroxybutanoyl-[acyl-carrier protein] hydro-lyase (but-2-enoyl-[acyl-carrier protein]-forming), EC 4.2.1.58
   H2O + Crotonyl-ACPs => Beta-3-hydroxybutyryl-ACPs  (stroma)

3. (3R)-3-hydroxyoctanoyl-[acyl-carrier protein] hydro-lyase (oct-2-enoyl-[acyl-carrier protein]-forming), EC 4.2.1.59
   3-Hydroxy-octanoyl-ACPs => H2O + (2E)-Octenoyl-[acp]  (stroma)
   Genes: AT2G22230 or AT5G10160

4. (3R)-3-hydroxyoctanoyl-[acyl-carrier protein] hydro-lyase (oct-2-enoyl-[acyl-carrier protein]-forming), EC 4.2.1.59
   H2O + (2E)-Octenoyl-[acp] => 3-Hydroxy-octanoyl-ACPs  (stroma)

5. 3-oxo-cis-vaccenoyl-[acyl-carrier protein] reductase, EC 1.1.1.100
   NADP + (R)-3-hydroxy-cis-vacc-11-enoyl-[acp] => NADPH + H+ + 3-oxo-cis-vaccenoyl-ACPs  (stroma)
   Genes: AT1G24360

6. 3-oxo-cis-vaccenoyl-[acyl-carrier protein] reductase, EC 1.1.1.100
   NADPH + H+ + 3-oxo-cis-vaccenoyl-ACPs => NADP + (R)-3-hydroxy-cis-vacc-11-enoyl-[acp]  (stroma)

7. 3-hydroxy-cis-vaccenoyl-[acyl-carrier protein] dehydratase, EC 4.2.1.61
   (R)-3-hydroxy-cis-vacc-11-enoyl-[acp] => H2O + a ( 2-trans-11-cis)-octadeca-2,11-dienoyl-[acyl-carrier protein]  (stroma)
   Genes: AT2G22230 or AT5G10160

8. 3-hydroxy-cis-vaccenoyl-[acyl-carrier protein] dehydratase, EC 4.2.1.61
   H2O + a ( 2-trans-11-cis)-octadeca-2,11-dienoyl-[acyl-carrier protein] => (R)-3-hydroxy-cis-vacc-11-enoyl-[acp]  (stroma)

9. 3-oxo-stearoyl-[acyl-carrier protein] reductase, EC 1.1.1.100
   NADP + O-(S-3R-hydroxyoctadecanoylpantetheine-4'-phosphoryl)-L-serine residue => NADPH + H+ + 3-Oxostearoyl-[acp]  (stroma)
   Genes: AT1G24360

10. 3-oxo-stearoyl-[acyl-carrier protein] reductase, EC 1.1.1.100
   NADPH + H+ + 3-Oxostearoyl-[acp] => NADP + O-(S-3R-hydroxyoctadecanoylpantetheine-4'-phosphoryl)-L-serine residue  (stroma)

11. 3-hydroxystearoyl-[acyl-carrier protein] dehydratase, EC 4.2.1.59
   O-(S-3R-hydroxyoctadecanoylpantetheine-4'-phosphoryl)-L-serine residue => H2O + (2E)-Octadecenoyl-[acp]  (stroma)
   Genes: AT2G22230 or AT5G10160

12. 3-hydroxystearoyl-[acyl-carrier protein] dehydratase, EC 4.2.1.59
   H2O + (2E)-Octadecenoyl-[acp] => O-(S-3R-hydroxyoctadecanoylpantetheine-4'-phosphoryl)-L-serine residue  (stroma)

Genes: AT2G22230, AT5G10160, AT1G24360